Lactobacillus sp. HMSC08B12 (Tjmoutinho/Lactobacillus): Glycolysis / Gluconeogenesis
Organism: Lactobacillus sp. HMSC08B12
19 reactions and 24 genes.
The model file names no subsystems; reactions are grouped by the subsystem or pathway that their identifiers have in BiGG, VMH, KEGG or MetaCyc, so a group may be only a fragment of its pathway.

1. ATP:oxaloacetate carboxy-lyase (transphosphorylating;phosphoenolpyruvate-forming), EC 4.1.1.49
   ATP + Oxaloacetate -> ADP + CO2 + Phosphoenolpyruvate  (cytosol)
   Genes: 1581136_._3_._peg_._1647

2. ITP:oxaloacetate carboxy-lyase (adding ITP; phosphoenolpyruvate-forming), EC 4.1.1.32
   Oxaloacetate + ITP <-> CO2 + Phosphoenolpyruvate + IDP  (cytosol)
   Genes: 1581136_._3_._peg_._1809

3. ATP:pyruvate 2-O-phosphotransferase, EC 2.7.1.40
   ATP + Pyruvate <-> ADP + Phosphoenolpyruvate + H+  (cytosol)
   Genes: 1581136_._3_._peg_._1786

4. 2-phospho-D-glycerate hydro-lyase (phosphoenolpyruvate-forming), EC 4.2.1.11
   2-Phospho-D-glycerate <-> H2O + Phosphoenolpyruvate  (cytosol)
   Genes: 1581136_._3_._peg_._392

5. Salicin 6-phosphate glucohydrolase, EC 3.2.1.86
   H2O + Salicin-6P -> beta-D-Glucose 6-phosphate + Saligenin  (cytosol)
   Genes: (1581136_._3_._peg_._1470 or 1581136_._3_._peg_._1721 or 1581136_._3_._peg_._1947) or (1581136_._3_._peg_._1470 or 1581136_._3_._peg_._1721 or 1581136_._3_._peg_._1947)

6. beta-D-Glucose 6-phosphate ketol-isomerase, EC 5.3.1.9
   beta-D-Glucose 6-phosphate <-> D-fructose-6-phosphate  (cytosol)
   Genes: 1581136_._3_._peg_._715

7. ATP:beta-D-glucose 6-phosphotransferase, EC 2.7.1.1, 2.7.1.2
   ATP + beta-D-Glucose <-> ADP + H+ + beta-D-Glucose 6-phosphate  (cytosol)
   Genes: 1581136_._3_._peg_._1288

8. alpha-D-Glucose 6-phosphate ketol-isomerase, EC 5.1.3.15, 5.3.1.9
   D-glucose-6-phosphate <-> beta-D-Glucose 6-phosphate  (cytosol)
   Genes: 1581136_._3_._peg_._715

9. D-Glyceraldehyde-3-phosphate:NAD+ oxidoreductase(phosphorylating), EC 1.2.1.12, 1.2.1.59
   NAD + Phosphate + Glyceraldehyde3-phosphate <-> NADH + H+ + 1,3-Bisphospho-D-glycerate  (cytosol)
   Genes: 1581136_._3_._peg_._666

10. ATP:3-phospho-D-glycerate 1-phosphotransferase, EC 2.7.2.3
   ATP + 3-Phosphoglycerate <-> ADP + 1,3-Bisphospho-D-glycerate  (cytosol)
   Genes: 1581136_._3_._peg_._667

11. 3-phospho-D-glycerate 1,2-phosphomutase, EC 5.4.2.1, 5.4.2.4
   H+ + 1,3-Bisphospho-D-glycerate <-> DPG  (cytosol)
   Genes: 1581136_._3_._peg_._252

12. GTP:oxaloacetate carboxy-lyase (adding GTP;phosphoenolpyruvate-forming), EC 4.1.1.32
   Oxaloacetate + GTP -> CO2 + GDP + Phosphoenolpyruvate  (cytosol)
   Genes: 1581136_._3_._peg_._1809

13. (S)-Lactate:NAD+ oxidoreductase, EC 1.1.1.27
   NAD + L-Lactate <-> NADH + Pyruvate + H+  (cytosol)
   Genes: (1581136_._3_._peg_._1266 or 1581136_._3_._peg_._1289) or (1581136_._3_._peg_._1266 or 1581136_._3_._peg_._1289)

14. D-glyceraldehyde-3-phosphate aldose-ketose-isomerase, EC 5.3.1.1
   Glyceraldehyde3-phosphate <-> Glycerone-phosphate  (cytosol)
   Genes: 1581136_._3_._peg_._668

15. Arbutin 6-phosphate glucohydrolase, EC 3.2.1.86
   H2O + Arbutin-6P -> Quinol + beta-D-Glucose 6-phosphate  (cytosol)
   Genes: (1581136_._3_._peg_._1470 or 1581136_._3_._peg_._1721 or 1581136_._3_._peg_._1947) or (1581136_._3_._peg_._1470 or 1581136_._3_._peg_._1721 or 1581136_._3_._peg_._1947)

16. 2-Phospho-D-glycerate 2,3-phosphomutase, EC 5.4.2.1, 5.4.2.11, 5.4.2.12
   2-Phospho-D-glycerate <-> 3-Phosphoglycerate  (cytosol)
   Genes: 1581136_._3_._peg_._1001 or 1581136_._3_._peg_._1865 or 1581136_._3_._peg_._596

17. Ethanol:NAD+ oxidoreductase, EC 1.1.1.1, 1.1.1.71
   NAD + Ethanol <-> NADH + H+ + Acetaldehyde  (cytosol)
   Genes: (1581136_._3_._peg_._1036 or 1581136_._3_._peg_._1149 or 1581136_._3_._peg_._367 or 1581136_._3_._peg_._417) or (1581136_._3_._peg_._1036 or 1581136_._3_._peg_._1149 or 1581136_._3_._peg_._367 or 1581136_._3_._peg_._417)

18. alpha-D-Glucose 1-phosphate 1,6-phosphomutase, EC 5.4.2.2, 5.4.2.5
   Glucose-1-phosphate <-> D-glucose-6-phosphate  (cytosol)
   Genes: 1581136_._3_._peg_._1744

19. D-glucose 1-epimerase, EC 5.1.3.3
   D-Glucose <-> beta-D-Glucose  (cytosol)
   Genes: 1581136_._3_._peg_._625